S38_minglc_871_04-11-2021 (andreas-wagner-uzh/community-assembly-2022): Butanoate metabolism
Organism: an organism or community that the file does not name
3 reactions.
The model file names no subsystems; reactions are grouped by the subsystem or pathway that their identifiers have in BiGG, VMH, KEGG or MetaCyc, so a group may be only a fragment of its pathway.

reaction | equation | compartment | EC | gene rule | PMID
R03031: Vinylacetyl-CoA delta3-delta2-isomerase | 3-Butenoyl-CoA → b2coa | cytosol | - | - | -
R05336: acetyl-CoA: 4-hydroxybutanoate CoA transferase | Acetyl-CoA + ghb ⇌ Acetate + 4-Hydroxybutyryl-CoA | cytosol | - | - | -
R04000: (E)-Glutaconate CoA-transferase | Acetyl-CoA + 2-Hydroxyglutarate ⇌ Acetate + 2-Hydroxyglutaryl-CoA | cytosol | - | - | -